One subsystem of bin_38 (hariszaf/microbetag), a genome-scale metabolic model of an organism or community that the file does not name: 6 reactions and 3 genes.
The model file names no subsystems; reactions are grouped by the subsystem or pathway that their identifiers have in BiGG, VMH, KEGG or MetaCyc, so a group may be only a fragment of its pathway.

1. A6PAG
   ATP + D-Galactose → ADP + D-Galactose 6-phosphate + H+  (cytosol)

2. CD6P
   CTP + D-Fructose 6-phosphate → CDP + D-Fructose 1,6-bisphosphate + H+  (cytosol)
   Genes: bin_38_peg_560

3. D Fructose 1 phosphate D glyceraldehyde 3 phosphate lyase, EC 4.1.2.13
   D-Fructose 1-phosphate ⇌ Dihydroxyacetone phosphate + D-Glyceraldehyde  (cytosol)
   Genes: bin_38_peg_640

4. ID6P
   D-Fructose 6-phosphate + ITP → D-Fructose 1,6-bisphosphate + H+ + IDP  (cytosol)
   Genes: bin_38_peg_560

5. Mannose 1 phosphate guanylyltransferase, EC 2.7.7.13
   GTP + H+ + D-Mannose 1-phosphate → GDP-D-mannose + Diphosphate  (cytosol)
   Genes: bin_38_peg_2379

6. UTP:D-fructose-6-phosphate 1-phosphotransferase EC:2.7.1.11
   D-Fructose 6-phosphate + UTP → D-Fructose 1,6-bisphosphate + H+ + UDP  (cytosol)
   Genes: bin_38_peg_560

Subsystem: Fructose and mannose metabolism